Valine, leucine and isoleucine degradation in Lacticaseibacillus rhamnosus
Subsystem of Lactobacillus rhamnosus strain 769_LRHA (Tjmoutinho/Lactobacillus), a genome-scale metabolic model of Lacticaseibacillus rhamnosus. It holds 4 reactions and 2 genes.
The model file names no subsystems; reactions are grouped by the subsystem or pathway that their identifiers have in BiGG, VMH, KEGG or MetaCyc, so a group may be only a fragment of its pathway.

1. L-Isoleucine:2-oxoglutarate aminotransferase, EC 2.6.1.42
   2-Oxoglutarate + L-Isoleucine ⇌ L-Glutamate + 3MOP  (cytosol)
   Genes: 47715__SBML_DOToSBML_DOT__peg_._1575

2. L-Valine:2-oxoglutarate aminotransferase, EC 2.6.1.42, 2.6.1.6
   2-Oxoglutarate + L-Valine ⇌ L-Glutamate + 3-Methyl-2-oxobutanoate  (cytosol)
   Genes: 47715__SBML_DOToSBML_DOT__peg_._1575

3. L-Leucine:2-oxoglutarate aminotransferase, EC 2.6.1.42, 2.6.1.6, 2.6.1.67
   2-Oxoglutarate + L-Leucine ⇌ L-Glutamate + 4MOP  (cytosol)
   Genes: 47715__SBML_DOToSBML_DOT__peg_._1575

4. acetyl-CoA:propanoyl-CoA 2-C-acetyltransferase, EC 2.3.1.16, 2.3.1.9
   Acetyl-CoA + Propionyl-CoA ⇌ CoA + 2-Methylacetoacetyl-CoA  (cytosol)
   Genes: 47715__SBML_DOToSBML_DOT__peg_._814